Glutamine Metabolism in Saccharomyces cerevisiae S288C
Subsystem of iMM904 (bheavner/yeast_models), a genome-scale metabolic model of Saccharomyces cerevisiae S288C. It holds 4 reactions and 4 genes.

1. anthranilate synthase (ANS), EC 4.1.3.27
   chorismate + L Glutamine → Anthranilate + L Glutamate + H + Pyruvate  (cytosol)
   Genes: TRP2 [YER090W] and TRP3 [YKL211C]

2. glutamine synthetase (GLNS), EC 6.3.1.2
   ATP + L Glutamate + Ammonium → ADP + L Glutamine + H + Phosphate  (cytosol)
   Genes: GLN1 [YPR035W]

3. glutamine fructose 6 phosphate transaminase (GF6PTA), EC 2.6.1.16
   D Fructose 6 phosphate + L Glutamine → D Glucosamine 6 phosphate + L Glutamate  (cytosol)
   Genes: GFA1 [YKL104C]

4. glutaminase (GLUN), EC 3.5.1.2
   L Glutamine + H2O → L Glutamate + Ammonium  (cytosol)

Genes: TRP2, TRP3, GFA1, GLN1